Cardiolipin Biosynthesis CL(20:4(5Z,8Z,11Z,14Z)/16:0/18:1(9Z)/18:2(9Z,11Z)) (SMP0312693)

Organism: Mus musculus
Category: Metabolite Pathway / Metabolic

Reactions among these elements
1. Cytidine triphosphate + PA(20:4(5Z,8Z,11Z,14Z)/16:0) => Pyrophosphate + CDP-DG(20:4(5Z,8Z,11Z,14Z)/16:0); enzyme: Phosphatidate cytidylyltransferase 2 (Cds2)
2. Dihydroxyacetone phosphate + NADH => Glycerol 3-phosphate + NAD; enzyme: Glycerol-3-phosphate dehydrogenase [NAD(+)], cytoplasmic (Gpd1)
3. CDP-DG(20:4(5Z,8Z,11Z,14Z)/16:0) + Glycerol 3-phosphate => PGP(20:4(5Z,8Z,11Z,14Z)/16:0) + Cytidine monophosphate; enzyme: CDP-diacylglycerol--glycerol-3-phosphate 3-phosphatidyltransferase, mitochondrial (Pgs1)
4. Arachidonyl-CoA + Glycerol 3-phosphate => Coenzyme A + LysoPA(20:4(5Z,8Z,11Z,14Z)/0:0); enzyme: Glycerol-3-phosphate acyltransferase (Gpam)

Proteins
Glycerol-3-phosphate dehydrogenase [NAD(+)], cytoplasmic (Gpd1, P13707); Glycerol-3-phosphate dehydrogenase [NAD(+)], cytoplasmic (Gpd1, Q5DTS5); 1-Acyl-sn-glycerol-3-phosphate acyltransferase epsilon (Agpat5, Q9D1E8); 1-acyl-sn-glycerol-3-phosphate acyltransferase epsilon (Agpat5, Q8CGN6); Phosphatidate cytidylyltransferase 2 (Cds2, Q99L43); Phosphatidate cytidylyltransferase 2 (Cds2, Q6NSU1); CDP-diacylglycerol--glycerol-3-phosphate 3-phosphatidyltransferase, mitochondrial (Pgs1, Q8BHF7); CDP-diacylglycerol--glycerol-3-phosphate 3-phosphatidyltransferase, mitochondrial (Pgs1, Q8R4R7); Phosphatidylglycerophosphatase and protein-tyrosine phosphatase 1 (Ptpmt1, Q66GT5); Phosphatidylglycerophosphatase and protein-tyrosine phosphatase 1 (Ptpmt1, Q9D622); Glycerol-3-phosphate acyltransferase; Cardiolipin synthase

Genes in the diagram
Gpam, Crls1

Metabolites
Arachidonyl-CoA; CDP-DG(20:4(5Z,8Z,11Z,14Z)/16:0); Coenzyme A; Cytidine monophosphate; Cytidine triphosphate; Dihydroxyacetone phosphate; Glycerol 3-phosphate; Hydrogen Ion; LysoPA(20:4(5Z,8Z,11Z,14Z)/0:0); NAD; NADH; PA(20:4(5Z,8Z,11Z,14Z)/16:0); PG(16:0/16:0); PGP(20:4(5Z,8Z,11Z,14Z)/16:0); Phosphate; Pyrophosphate; Water

Description
Cardiolipin (CL) is an important component of the inner mitochondrial membrane where it constitutes about 20% of the total lipid composition. It is essential for the optimal function of numerous enzymes that are involved in mitochondrial energy metabolism (Wikipedia). Cardiolipin biosynthesis occurs mainly in the mitochondria, but there also exists an alternative synthesis route for CDP-diacylglycerol that takes place in the endoplasmic reticulum. This second route may supplement this pathway. All membrane-localized enzymes are coloured dark green in the image. First, dihydroxyacetone phosphate (or glycerone phosphate) from glycolysis is used by the cytosolic enzyme glycerol-3-phosphate dehydrogenase [NAD(+)] to synthesize sn-glycerol 3-phosphate. Second, the mitochondrial outer membrane enzyme glycerol-3-phosphate acyltransferase esterifies an acyl-group to the sn-1 position of sn-glycerol 3-phosphate to form 1-acyl-sn-glycerol 3-phosphate (lysophosphatidic acid or LPA). Third, the enzyme 1-acyl-sn-glycerol-3-phosphate acyltransferase converts LPA into phosphatidic acid (PA or 1,2-diacyl-sn-glycerol 3-phosphate) by esterifying an acyl-group to the sn-2 position of the glycerol backbone. PA is then transferred to the inner mitochondrial membrane to continue cardiolipin synthesis. Fourth, magnesium-dependent phosphatidate cytidylyltransferase catalyzes the conversion of PA into CDP-diacylglycerol. Fifth, CDP-diacylglycerol--glycerol-3-phosphate 3-phosphatidyltransferase synthesizes phosphatidylglycerophosphate (PGP). Sixth, phosphatidylglycerophosphatase and protein-tyrosine phosphatase dephosphorylates PGP to form phosphatidylglycerol (PG). Last, cardiolipin synthase catalyzes the synthesis of cardiolipin by transferring a phosphatidyl group from a second CDP-diacylglycerol to PG. It requires a divalent metal cation cofactor.

References
PMID 3027100, PMID 3755721, PMID 3015943, PMID 1721057, PMID 16682971, PMID 16141072